Novobiocin biosynthesis - Cellulophaga lytica DSM 7489
KEGG pathway cly00401
Organism: Cellulophaga lytica DSM 7489 (Prokaryotes > Bacteria > Bacteroidota > Cellulophaga)
Projected from a reference pathway through KEGG orthologs, so not all of it need apply to this organism.
Class: Metabolism > Biosynthesis of other secondary metabolites

## Reactions
- L-Tyrosine <=> 3-(4-Hydroxyphenyl)pyruvate. L-Tyrosine + 2-Oxoglutarate <=> 3-(4-Hydroxyphenyl)pyruvate + L-Glutamate (R00734, EC 2.6.1.1, 2.6.1.9). Catalysed by aspartate aminotransferase: Celly_0582, Celly_0638; histidinol-phosphate aminotransferase: Celly_2957.
- Prephenate => 3-(4-Hydroxyphenyl)pyruvate. Prephenate + NAD+ <=> 3-(4-Hydroxyphenyl)pyruvate + CO2 + NADH + H+ (R01728, EC 1.3.1.12). Catalysed by prephenate dehydrogenase: Celly_1985.
